One subsystem of B_longum_NCC2705 (cumbof/muODE), a genome-scale metabolic model of an organism or community that the file does not name: 4 reactions and 5 genes.

reaction | equation | compartment | EC | gene rule | PMID
ATP:4-methyl-5-(2-hydroxyethyl)-thiazole 2-phosphotransferase | ATP + 4-Methyl-5--2-hydroxyethyl-thiazole => H+ + ADP + 4-Methyl-5--2-phosphoethyl-thiazole | cytosol | 2.7.1.50 | NC_004307_2_116 | -
2-methyl-4-amino-5-hydroxymethylpyrimidine-diphosphate:4-methyl-5-(2-phosphoethyl)-thiazole 2-methyl-4-aminopyridine-5-methenyltransferase | 4-Methyl-5--2-phosphoethyl-thiazole + 4-Amino-2-methyl-5-diphosphomethylpyrimidine => PPi + Thiamine phosphate | cytosol | 2.5.1.3 | NC_004307_2_115 | -
thiamin monophosphate phosphohydrolase | H2O + Thiamine phosphate => Phosphate + Thiamin | cytosol | 3.1.3.2, 3.1.3.1 | NC_004307_2_1687 or NC_004307_2_25 or NC_004307_2_971 | -
thiamine-phosphate diphosphorylase | H+ + 4-Amino-2-methyl-5-diphosphomethylpyrimidine + 2-(2-Carboxy-4-methylthiazol-5-yl)ethyl phosphate => CO2 + PPi + Thiamine phosphate | cytosol | 2.5.1.3 | NC_004307_2_115 | -

Subsystem: thiamine salvage IV (yeast)